Butanoate metabolism in Neisseria lactamica
Subsystem of 486.36 (emmamglass/PATHGENN), a genome-scale metabolic model of Neisseria lactamica. It holds 3 reactions and 2 genes.
The model file names no subsystems; reactions are grouped by the subsystem or pathway that their identifiers have in BiGG, VMH, KEGG or MetaCyc, so a group may be only a fragment of its pathway.
Gene identifiers with a prefix, such as nla:NLA_16290, appear to be sequence matches in KEGG and can belong to other species.

1. (R,R)-Butane-2,3-diol:NAD+ oxidoreductase, EC 1.1.1.4
   BDOH + NAD ⇌ ACTN + NADH + H+  (cytosol)
   Genes: nla:NLA_16290

2. (R)-Acetoin:NAD+ oxidoreductase, EC 1.1.1.303
   (-)-acetoin + NAD ⇌ DTYL + NADH + H+  (cytosol)
   Genes: nla:NLA_16290

3. RXN-8889, EC 2.8.3.-
   4-Hydroxybutanoate + Acetyl-CoA ⇌ 4-Hydroxybutyryl-CoA + Acetate  (cytosol)
   Genes: dal:Dalk_4382